# 2-Oxocarboxylic acid metabolism - Malania oleifera
KEGG pathway mof01210
Organism: Malania oleifera (Eukaryotes > Plants > Eudicots > Ximeniaceae)
Genes are placed on KEGG's reference pathway by orthology. The organism may not use every step.
Class: Pathway map

## Valine/isoleucine biosynthesis, pyruvate => valine / 2-oxobutanoate => isoleucine (module M00019, complete in this genome)
1) Pyruvate => (S)-2-Acetolactate. (S)-2-Acetolactate + CO2 <=> 2 Pyruvate (R00226, EC 2.2.1.6). Catalysed by acetolactate synthase I/II/III large subunit: 131160586, 131160588, 131160589; acetolactate synthase I/III small subunit: 131150375.
2) (S)-2-Acetolactate <=> 3-Hydroxy-3-methyl-2-oxobutanoic acid (R05071, EC 1.1.1.86). Catalysed by ketol-acid reductoisomerase: 131149282.
3) 3-Hydroxy-3-methyl-2-oxobutanoic acid => (R)-2,3-Dihydroxy-3-methylbutanoate. (R)-2,3-Dihydroxy-3-methylbutanoate + NADP+ <=> 3-Hydroxy-3-methyl-2-oxobutanoic acid + NADPH + H+ (R04440, EC 1.1.1.86). Catalysed by ketol-acid reductoisomerase: 131149282.
  Alternative to steps 2-3: (S)-2-Acetolactate => (R)-2,3-Dihydroxy-3-methylbutanoate. (R)-2,3-Dihydroxy-3-methylbutanoate + NADP+ <=> (S)-2-Acetolactate + NADPH + H+ (R04439, EC 1.1.1.86). Catalysed by ketol-acid reductoisomerase: 131149282.
4) (R)-2,3-Dihydroxy-3-methylbutanoate => 3-Methyl-2-oxobutanoic acid. (R)-2,3-Dihydroxy-3-methylbutanoate <=> 3-Methyl-2-oxobutanoic acid + H2O (R04441, EC 4.2.1.9). Catalysed by dihydroxy-acid dehydratase: 131152399.
5) 3-Methyl-2-oxobutanoic acid <=> L-Valine. L-Valine + 2-Oxoglutarate <=> 3-Methyl-2-oxobutanoic acid + L-Glutamate (R01214, EC 2.6.1.42). Catalysed by branched-chain amino acid aminotransferase: 131146290, 131161839.
6) New starting compound: 2-Oxobutanoate => (S)-2-Aceto-2-hydroxybutanoate. Pyruvate + 2-Oxobutanoate <=> (S)-2-Aceto-2-hydroxybutanoate + CO2 (R08648, EC 2.2.1.6). Catalysed by acetolactate synthase I/II/III large subunit: 131160586, 131160588, 131160589; acetolactate synthase I/III small subunit: 131150375.
7) (S)-2-Aceto-2-hydroxybutanoate <=> (R)-3-Hydroxy-3-methyl-2-oxopentanoate (R05069, EC 1.1.1.86). Catalysed by ketol-acid reductoisomerase: 131149282.
8) (R)-3-Hydroxy-3-methyl-2-oxopentanoate => (R)-2,3-Dihydroxy-3-methylpentanoate. (R)-2,3-Dihydroxy-3-methylpentanoate + NADP+ <=> (R)-3-Hydroxy-3-methyl-2-oxopentanoate + NADPH + H+ (R05068, EC 1.1.1.86). Catalysed by ketol-acid reductoisomerase: 131149282.
9) (R)-2,3-Dihydroxy-3-methylpentanoate => (S)-3-Methyl-2-oxopentanoic acid. (R)-2,3-Dihydroxy-3-methylpentanoate <=> (S)-3-Methyl-2-oxopentanoic acid + H2O (R05070, EC 4.2.1.9). Catalysed by dihydroxy-acid dehydratase: 131152399.
10) (S)-3-Methyl-2-oxopentanoic acid <=> L-Isoleucine. L-Isoleucine + 2-Oxoglutarate <=> (S)-3-Methyl-2-oxopentanoic acid + L-Glutamate (R02199, EC 2.6.1.42). Catalysed by branched-chain amino acid aminotransferase: 131146290, 131161839.

## Citrate cycle, first carbon oxidation, oxaloacetate => 2-oxoglutarate (module M00010, complete in this genome)
1) Oxaloacetate + Acetyl-CoA => Citrate. Citrate + CoA <=> Acetyl-CoA + H2O + Oxaloacetate (R00351, EC 2.3.3.1). Catalysed by citrate synthase: 131148889, 131159442.
2) Citrate => Isocitrate. Citrate <=> cis-Aconitate + H2O (R01325, EC 4.2.1.3). Catalysed by aconitate hydratase: 131147796, 131147806, 131164985. Then: Isocitrate <=> cis-Aconitate + H2O (R01900, EC 4.2.1.3). Catalysed by aconitate hydratase: 131147796, 131147806, 131164985. Alternatively: Citrate <=> Isocitrate (R01324, EC 4.2.1.3). Catalysed by aconitate hydratase: 131147796, 131147806, 131164985.
3) Isocitrate => 2-Oxoglutarate. Isocitrate + NADP+ <=> Oxalosuccinate + NADPH + H+ (R01899, EC 1.1.1.42). Catalysed by isocitrate dehydrogenase: 131144890, 131159720, 131168462. Then: Oxalosuccinate <=> 2-Oxoglutarate + CO2 (R00268, EC 1.1.1.42). Catalysed by isocitrate dehydrogenase: 131144890, 131159720, 131168462. Alternatively: Isocitrate + NADP+ <=> 2-Oxoglutarate + CO2 + NADPH + H+ (R00267, EC 1.1.1.42). Catalysed by isocitrate dehydrogenase: 131144890, 131159720, 131168462. Alternatively: Isocitrate + NAD+ <=> 2-Oxoglutarate + CO2 + NADH + H+ (R00709, EC 1.1.1.41). Catalysed by isocitrate dehydrogenase (NAD+): 131151726, 131156565, 131167926.

## Ornithine biosynthesis, glutamate => ornithine (module M00028, complete in this genome)
1) L-Glutamate => N-Acetyl-L-glutamate. Acetyl-CoA + L-Glutamate <=> CoA + N-Acetyl-L-glutamate (R00259, EC 2.3.1.1). Catalysed by glutamate N-acetyltransferase / amino-acid N-acetyltransferase: 131159169; amino-acid N-acetyltransferase: 131163097.
2) N-Acetyl-L-glutamate => N-Acetyl-L-glutamate 5-phosphate. ATP + N-Acetyl-L-glutamate <=> ADP + N-Acetyl-L-glutamate 5-phosphate (R02649, EC 2.7.2.8). Catalysed by acetylglutamate kinase: 131151624.
3) N-Acetyl-L-glutamate 5-phosphate => N-Acetyl-L-glutamate 5-semialdehyde. N-Acetyl-L-glutamate 5-semialdehyde + Orthophosphate + NADP+ <=> N-Acetyl-L-glutamate 5-phosphate + NADPH + H+ (R03443, EC 1.2.1.38). Catalysed by N-acetyl-gamma-glutamyl-phosphate reductase: 131156691.
4) N-Acetyl-L-glutamate 5-semialdehyde => N-Acetylornithine. N-Acetylornithine + 2-Oxoglutarate <=> N-Acetyl-L-glutamate 5-semialdehyde + L-Glutamate (R02283, EC 2.6.1.11). Catalysed by acetylornithine aminotransferase: 131147812, 131157068.
5) N-Acetylornithine => L-Ornithine. N-Acetylornithine + H2O <=> Acetate + L-Ornithine (R00669, EC 3.5.1.14, 3.5.1.16). Catalysed by acetylornithine deacetylase: 131164982; aminoacylase: 131156355, 131161641. Alternatively: N-Acetylornithine + L-Glutamate <=> L-Ornithine + N-Acetyl-L-glutamate (R02282, EC 2.3.1.35). Catalysed by glutamate N-acetyltransferase / amino-acid N-acetyltransferase: 131159169.

## Leucine biosynthesis, 2-oxoisovalerate => 2-oxoisocaproate (module M00432, complete in this genome)
1) 3-Methyl-2-oxobutanoic acid + Acetyl-CoA => alpha-Isopropylmalate. alpha-Isopropylmalate + CoA <=> Acetyl-CoA + 3-Methyl-2-oxobutanoic acid + H2O (R01213, EC 2.3.3.13). Catalysed by 2-isopropylmalate synthase: 131151892, 131159539.
2) alpha-Isopropylmalate => (2R,3S)-3-Isopropylmalate. alpha-Isopropylmalate <=> 2-Isopropylmaleate + H2O (R03968, EC 4.2.1.33). Catalysed by 3-isopropylmalate/(R)-2-methylmalate dehydratase large subunit: 131150703; 3-isopropylmalate/(R)-2-methylmalate dehydratase small subunit: 131163932. Then: (2R,3S)-3-Isopropylmalate <=> 2-Isopropylmaleate + H2O (R04001, EC 4.2.1.33). Catalysed by 3-isopropylmalate/(R)-2-methylmalate dehydratase large subunit: 131150703; 3-isopropylmalate/(R)-2-methylmalate dehydratase small subunit: 131163932.
3) (2R,3S)-3-Isopropylmalate => 4-Methyl-2-oxopentanoate. (2R,3S)-3-Isopropylmalate + NAD+ <=> (2S)-2-Isopropyl-3-oxosuccinate + NADH + H+ (R04426, EC 1.1.1.85). Catalysed by 3-isopropylmalate dehydrogenase: 131157364. Then: 4-Methyl-2-oxopentanoate + CO2 <=> (2S)-2-Isopropyl-3-oxosuccinate (R01652). Non-enzymatic.

## Isoleucine biosynthesis, pyruvate => 2-oxobutanoate (module M00535, partly present)
1) Pyruvate => (R)-2-Methylmalate. Reaction R07399. No gene is listed for this step.
2) (R)-2-Methylmalate => 2-Methylmaleate. (R)-2-Methylmalate <=> 2-Methylmaleate + H2O (R03896, EC 4.2.1.35). Catalysed by 3-isopropylmalate/(R)-2-methylmalate dehydratase large subunit: 131150703; 3-isopropylmalate/(R)-2-methylmalate dehydratase small subunit: 131163932.
3) 2-Methylmaleate => D-erythro-3-Methylmalate. 2-Methylmaleate + H2O <=> D-erythro-3-Methylmalate (R03898, EC 4.2.1.35). Catalysed by 3-isopropylmalate/(R)-2-methylmalate dehydratase large subunit: 131150703; 3-isopropylmalate/(R)-2-methylmalate dehydratase small subunit: 131163932.
4) D-erythro-3-Methylmalate => 2-Oxobutanoate. 2-Oxobutanoate + CO2 + NADH + H+ <=> D-erythro-3-Methylmalate + NAD+ (R00994, EC 1.1.1.85). Catalysed by 3-isopropylmalate dehydrogenase: 131157364.

## Further reactions
  L-Aspartate => 4-Phospho-L-aspartate. ATP + L-Aspartate <=> ADP + 4-Phospho-L-aspartate (R00480, EC 2.7.2.4). Catalysed by aspartate kinase: 131167730.
  4-Phospho-L-aspartate => L-Aspartate 4-semialdehyde. L-Aspartate 4-semialdehyde + Orthophosphate + NADP+ <=> 4-Phospho-L-aspartate + NADPH + H+ (R02291, EC 1.2.1.11). Catalysed by aspartate-semialdehyde dehydrogenase: 131153121.
  2-Oxoglutarate <=> L-Glutamate. L-Alanine + 2-Oxoglutarate <=> Pyruvate + L-Glutamate (R00258, EC 2.6.1.2). Catalysed by alanine transaminase: 131165821; glutamate--glyoxylate aminotransferase: 131144087.
  Links 2-Oxoglutarate + L-Phenylalanine and L-Glutamate + Phenylpyruvate. L-Phenylalanine + 2-Oxoglutarate <=> Phenylpyruvate + L-Glutamate (R00694, EC 2.6.1.1). Catalysed by aspartate aminotransferase, chloroplastic: 131152208; aspartate aminotransferase, cytoplasmic: 131150581, 131158838; aspartate aminotransferase, mitochondrial: 131149602, 131160540.
  Links 2-Oxoglutarate + L-Tyrosine and L-Glutamate + 3-(4-Hydroxyphenyl)pyruvate. L-Tyrosine + 2-Oxoglutarate <=> 3-(4-Hydroxyphenyl)pyruvate + L-Glutamate (R00734, EC 2.6.1.1). Catalysed by aspartate aminotransferase, chloroplastic: 131152208; aspartate aminotransferase, cytoplasmic: 131150581, 131158838; aspartate aminotransferase, mitochondrial: 131149602, 131160540.
  2-Oxoglutarate => Succinyl-CoA. 2-Oxoglutarate + CoA + NAD+ <=> Succinyl-CoA + CO2 + NADH + H+ (R08549, EC 1.2.1.105). Catalysed by 2-oxoglutarate dehydrogenase E1 component: 131165563; dihydrolipoyl dehydrogenase: 131151366, 131151702; 2-oxoglutarate dehydrogenase E2 component (dihydrolipoamide succinyltransferase): 131156360.
  2-Oxoadipate => Glutaryl-CoA. 2-Oxoadipate + CoA + NAD+ <=> Glutaryl-CoA + CO2 + NADH + H+ (R01933, EC 1.2.1.-). Catalysed by dihydrolipoyl dehydrogenase: 131151366, 131151702; 2-oxoglutarate dehydrogenase E2 component (dihydrolipoamide succinyltransferase): 131156360.
  Pyruvate => Acetyl-CoA. Pyruvate + CoA + NAD+ <=> Acetyl-CoA + CO2 + NADH + H+ (R00209, EC 1.2.1.104). Catalysed by pyruvate dehydrogenase E1 component subunit alpha: 131144135, 131147829; pyruvate dehydrogenase E1 component subunit beta: 131144811, 131158861; dihydrolipoyl dehydrogenase: 131151366, 131151702; pyruvate dehydrogenase E2 component (dihydrolipoyllysine-residue acetyltransferase): 131154519, 131161508, 131164954, 131165591.
  3-Methyl-2-oxobutanoic acid => 2-Methylpropanoyl-CoA. 3-Methyl-2-oxobutanoic acid + CoA + NAD+ <=> 2-Methylpropanoyl-CoA + CO2 + NADH + H+ (R01210, EC 1.2.1.25). Catalysed by 2-oxoisovalerate dehydrogenase E1 component subunit alpha: 131161568, 131164956; 2-oxoisovalerate dehydrogenase E1 component subunit beta: 131147807; dihydrolipoyl dehydrogenase: 131151366, 131151702; 2-oxoisovalerate dehydrogenase E2 component (dihydrolipoyl transacylase): 131152091.
  2-Oxobutanoate <=> (S)-2-Aminobutanoate. (S)-2-Aminobutanoate + 2-Oxoglutarate <=> 2-Oxobutanoate + L-Glutamate (R10991, EC 2.6.1.42). Catalysed by branched-chain amino acid aminotransferase: 131146290, 131161839.
  2-Oxobutanoate <=> (S)-2-Aminobutanoate. L-Alanine + 2-Oxobutanoate <=> Pyruvate + (S)-2-Aminobutanoate (R10992, EC 2.6.1.44). Catalysed by alanine-glyoxylate transaminase / (R)-3-amino-2-methylpropionate-pyruvate transaminase: 131159205, 131159499, 131162525.
  (S)-3-Methyl-2-oxopentanoic acid => (S)-2-Methylbutanoyl-CoA. (S)-3-Methyl-2-oxopentanoic acid + CoA + NAD+ <=> (S)-2-Methylbutanoyl-CoA + CO2 + NADH + H+ (R03171, EC 1.2.1.25). Catalysed by 2-oxoisovalerate dehydrogenase E1 component subunit alpha: 131161568, 131164956; 2-oxoisovalerate dehydrogenase E1 component subunit beta: 131147807; dihydrolipoyl dehydrogenase: 131151366, 131151702; 2-oxoisovalerate dehydrogenase E2 component (dihydrolipoyl transacylase): 131152091.
  Oxaloacetate <=> L-Aspartate. L-Aspartate + 2-Oxoglutarate <=> Oxaloacetate + L-Glutamate (R00355, EC 2.6.1.1). Catalysed by aspartate aminotransferase, chloroplastic: 131152208; aspartate aminotransferase, cytoplasmic: 131150581, 131158838; aspartate aminotransferase, mitochondrial: 131149602, 131160540.
  alpha-Isopropylmalate => (2R,3S)-3-Isopropylmalate. (2R,3S)-3-Isopropylmalate <=> alpha-Isopropylmalate (R10170, EC 4.2.1.33). Catalysed by 3-isopropylmalate/(R)-2-methylmalate dehydratase large subunit: 131150703; 3-isopropylmalate/(R)-2-methylmalate dehydratase small subunit: 131163932.
  (2R,3S)-3-Isopropylmalate => 4-Methyl-2-oxopentanoate. (2R,3S)-3-Isopropylmalate + NAD+ <=> 4-Methyl-2-oxopentanoate + CO2 + NADH + H+ (R10052, EC 1.1.1.85). Catalysed by 3-isopropylmalate dehydrogenase: 131157364.
  4-Methyl-2-oxopentanoate <=> L-Leucine. L-Leucine + 2-Oxoglutarate <=> 4-Methyl-2-oxopentanoate + L-Glutamate (R01090, EC 2.6.1.42). Catalysed by branched-chain amino acid aminotransferase: 131146290, 131161839.
  4-Methyl-2-oxopentanoate => 3-Methylbutanoyl-CoA. 4-Methyl-2-oxopentanoate + CoA + NAD+ <=> 3-Methylbutanoyl-CoA + CO2 + NADH + H+ (R01651, EC 1.2.1.25). Catalysed by 2-oxoisovalerate dehydrogenase E1 component subunit alpha: 131161568, 131164956; 2-oxoisovalerate dehydrogenase E1 component subunit beta: 131147807; dihydrolipoyl dehydrogenase: 131151366, 131151702; 2-oxoisovalerate dehydrogenase E2 component (dihydrolipoyl transacylase): 131152091.
  L-Alanine <=> Pyruvate. L-Alanine + Glyoxylate <=> Pyruvate + Glycine (R00369, EC 2.6.1.44). Catalysed by alanine-glyoxylate transaminase / (R)-3-amino-2-methylpropionate-pyruvate transaminase: 131159205, 131159499, 131162525; alanine-glyoxylate transaminase / serine-glyoxylate transaminase / serine-pyruvate transaminase: 131148959; glutamate--glyoxylate aminotransferase: 131144087.
  Indolylmethylthiohydroximate => Indolylmethyl-desulfoglucosinolate. Indolylmethylthiohydroximate + UDP-glucose <=> Indolylmethyl-desulfoglucosinolate + UDP (R08164, EC 2.4.1.195). Catalysed by N-hydroxythioamide S-beta-glucosyltransferase: 131144225, 131145589.
  2-(2'-Methylthio)ethylmalic acid <=> 3-(2'-Methylthio)ethylmalic acid (R08620, EC 4.2.1.170). Catalysed by 3-isopropylmalate/(R)-2-methylmalate dehydratase large subunit: 131150703.
  Links 2-Oxo-5-methylthiopentanoic acid and Homomethionine. 2-Oxo-5-methylthiopentanoic acid + L-Amino acid <=> Homomethionine + 2-Oxo acid (R08622, EC 2.6.1.-). Catalysed by branched-chain amino acid aminotransferase: 131146290, 131161839.
  4-Methylthiobutylthiohydroximate => 3-Methylthiopropyl-desulfoglucosinolate. 4-Methylthiobutylthiohydroximate + UDP-glucose <=> 3-Methylthiopropyl-desulfoglucosinolate + UDP (R08668, EC 2.4.1.195). Catalysed by N-hydroxythioamide S-beta-glucosyltransferase: 131144225, 131145589.
  2-(3'-Methylthio)propylmalic acid <=> 3-(3'-Methylthio)propylmalic acid (R08624, EC 4.2.1.170). Catalysed by 3-isopropylmalate/(R)-2-methylmalate dehydratase large subunit: 131150703.
  Links 2-Oxo-6-methylthiohexanoic acid and Dihomomethionine. 2-Oxo-6-methylthiohexanoic acid + L-Amino acid <=> Dihomomethionine + 2-Oxo acid (R08626, EC 2.6.1.-). Catalysed by branched-chain amino acid aminotransferase: 131146290, 131161839.
  2-(4'-Methylthio)butylmalic acid <=> 3-(4'-Methylthio)butylmalic acid (R08628, EC 4.2.1.170). Catalysed by 3-isopropylmalate/(R)-2-methylmalate dehydratase large subunit: 131150703.
  2-(5'-Methylthio)pentylmalic acid <=> 3-(5'-Methylthio)pentylmalic acid (R08634, EC 4.2.1.170). Catalysed by 3-isopropylmalate/(R)-2-methylmalate dehydratase large subunit: 131150703.
  2-(6'-Methylthio)hexylmalic acid <=> 3-(6'-Methylthio)hexylmalic acid (R08641, EC 4.2.1.170). Catalysed by 3-isopropylmalate/(R)-2-methylmalate dehydratase large subunit: 131150703.
  2-(7'-Methylthio)heptylmalic acid <=> 3-(7'-Methylthio)heptylmalic acid (R08645, EC 4.2.1.170). Catalysed by 3-isopropylmalate/(R)-2-methylmalate dehydratase large subunit: 131150703.
  Phenylacetothiohydroximate => Benzyl-desulfoglucosinolate. UDP-glucose + Phenylacetothiohydroximate <=> UDP + Desulfoglucotropeolin (R03213, EC 2.4.1.195). Catalysed by N-hydroxythioamide S-beta-glucosyltransferase: 131144225, 131145589.
  L-Tyrosine => (E)-4-Hydroxyphenylacetaldoxime. L-Tyrosine + 2 Oxygen + 2 [Reduced NADPH---hemoprotein reductase] <=> (E)-4-Hydroxyphenylacetaldehyde oxime + 2 [Oxidized NADPH---hemoprotein reductase] + 3 H2O + CO2 (R10671, EC 1.14.14.36). Catalysed by tyrosine N-monooxygenase: 131159634, 131159913, 131160740, 131160782, 131160786.

## Modules complete in this genome
  Valine/isoleucine biosynthesis, pyruvate => valine / 2-oxobutanoate => isoleucine (M00019)
  Ornithine biosynthesis, glutamate => ornithine (M00028)
  Citrate cycle, first carbon oxidation, oxaloacetate => 2-oxoglutarate (M00010)
  Leucine biosynthesis, 2-oxoisovalerate => 2-oxoisocaproate (M00432)
  Pyruvate oxidation, pyruvate => acetyl-CoA (M00307)
